AGORA 1.03 Granulicatella elegans ATCC 700633: genome-scale metabolic model of Granulicatella elegans ATCC 700633
AGORA reconstructs the metabolism of human gut microbes semi-automatically (Magnusdottir et al. 2017, PMID 27893703).

The model has 1026 reactions, 924 metabolites and 521 genes. Metabolites by compartment: cytosol 798, extracellular space 126.

Subsystems (reactions, genes):
- Transport, extracellular: 141, 95
- Exchange/demand reaction: 135, 115
- Glycerophospholipid metabolism: 121, 16
- Fatty acid synthesis: 97, 5
- Nucleotide interconversion: 70, 26
- Cell wall biosynthesis: 53, 24
- Glycolysis/gluconeogenesis: 25, 28
- Pyrimidine synthesis: 23, 13
- Pentose phosphate pathway: 19, 19
- Pyruvate metabolism: 18, 15
- Peptide metabolism: 18, 2
- Arginine and proline metabolism: 17, 14
- Methionine and cysteine metabolism: 14, 14
- Folate metabolism: 14, 9
- NAD metabolism: 14, 10
- Aminosugar metabolism: 12, 11
- Starch and sucrose metabolism: 12, 7
- Glycine, serine, alanine, and threonine metabolism: 12, 9
- Fructose and mannose metabolism: 12, 13
- Terpenoid backbone biosynthesis: 11, 4
- Valine, leucine, and isoleucine metabolism: 10, 5
- Purine catabolism: 9, 6
- CoA synthesis: 9, 8
- Thiamine metabolism: 9, 9
- Pyrimidine catabolism: 9, 5
- Propanoate metabolism: 8, 7
- Fatty acid oxidation: 8, 4
- Citric acid cycle: 7, 4
- Alanine and aspartate metabolism: 6, 8
- Pentose and glucuronate interconversions: 6, 6
- Squalene and cholesterol synthesis: 6, 7
- Lysine metabolism: 5, 2
- Vitamin B6 metabolism: 5, 5
- Vitamin B12 metabolism: 5, 0
- Reactions with no subsystem: 5, 16
- Ubiquinone and other terpenoid-quinone biosynthesis: 5, 0
- Vitamin B2 metabolism: 5, 5
- Nucleotide salvage pathway: 4, 3
- Purine synthesis: 4, 2
- Glutathione metabolism: 4, 4
- Cholesterol metabolism: 4, 4
- Galactose metabolism: 4, 5
- Glutamate metabolism: 3, 2
- Glyoxylate and dicarboxylate metabolism: 3, 2
- Inositol phosphate metabolism: 3, 1
- Tyrosine metabolism: 2, 4
- Butanoate metabolism: 2, 1
- Ascorbate and aldarate metabolism: 2, 2
- Phenylalanine metabolism: 2, 4
- Heme synthesis: 2, 2
- Tetrahydrobiopterin metabolism: 2, 1
- Urea cycle: 2, 1
- Lipopolysaccharide biosynthesis: 2, 2
- Miscellaneous: 2, 0
- Unassigned: 2, 3
- ROS detoxification: 2, 3
- Sulfur metabolism: 2, 4
- Benzoate degradation: 1, 1
- beta-Alanine metabolism: 1, 1
- Tryptophan metabolism: 1, 1
- Biotin metabolism: 1, 3
- tRNA Charging: 1, 1
- Biosynthesis of siderophore group nonribosomal peptides: 1, 1
- Histidine metabolism: 1, 1
- Nitrogen metabolism: 1, 1
- Oxidative phosphorylation: 1, 1
- Plant polysaccharide degradation: 1, 1
- Vitamin A metabolism: 1, 1
- Lipoate metabolism: 1, 2
- Selenoamino acid metabolism: 1, 1
- Steroid metabolism: 1, 1
- Nucleotide sugar metabolism: 1, 1
- Others: 1, 2
- CoA catabolism: 1, 1
- Bile acid synthesis: 1, 1

Biomass reaction biomass050: 0.0079397 10-Formyltetrahydrofolate + 0.0079397 2-Demethylmenaquinone 8 + 0.0079397 5-Methyltetrahydrofolate + 0.0079397 acyl carrier protein + 0.0018061 Peptidoglycan polymer (n subunits) + 0.0079397 Adenosylcobalamin + 0.0018061 Anteisoheptadecanoyllipoteichoic acid (n=24), linked, unsubstituted + 0.0018061 Anteisoheptadecanoyllipoteichoic acid (n=24), linked, N-acetyl-D-glucosamine + 0.0018061 Anteisoheptadecanoyllipoteichoic acid (n=24), linked, D-alanine substituted + 0.0018061 Anteisoheptadecanoyllipoteichoic acid (n=24), linked, glucose substituted + 0.26756 L-alanine + 0.0079397 S-Adenosyl-L-methionine + 0.1934 L-argininium(1+) + 0.14833 L-asparagine + 0.14833 L-aspartate(1-) + 41.2914 ATP + 0.0079397 calcium(2+) + 0.0079397 Chloride + 0.0085871 cardiolipin (tetraoctadecanoyl, n-C18:0) + 0.0085871 cardiolipin (14-methyl-hexadecanoyl, anteiso-C17) + 0.0085871 cardiolipin (15-methyl-hexadecanoyl, iso-C17) + 0.0079397 Coenzyme A + 0.0079397 Co2+ + 0.026124 CTP + 0.0079397 Cu2+ + 0.056954 L-cysteine + 0.018004 dATP + 0.0088746 dCTP + 0.0088746 dGTP + DNA replication + 0.018004 dTTP + 0.0079397 Flavin adenine dinucleotide oxidized + 0.0079397 Fe2+ + 0.0079397 Fe3+ + 0.26101 L-glutamine + 0.26101 L-glutamate(1-) + 0.40933 Glycine + 0.0018061 glycerol teichoic acid (n=45), linked, unsubstituted + 0.0018061 glycerol teichoic acid (n=45), linked, D-ala substituted + 0.0018061 glycerol teichoic acid (n=45), linked, glucose substituted + 0.0079397 Reduced glutathione + 0.042403 GTP + 41.257 proton + 0.081948 L-histidine + 0.0018061 Isoheptadecanoyllipoteichoic acid (n=24), linked, unsubstituted + 0.0018061 Isoheptadecanoyllipoteichoic acid (n=24), linked, N-acetyl-D-glucosamine + 0.0018061 Isoheptadecanoyllipoteichoic acid (n=24), linked, D-alanine substituted + 0.0018061 Isoheptadecanoyllipoteichoic acid (n=24), linked, glucose substituted + 0.27043 L-isoleucine + 0.0079397 potassium + 0.34746 L-leucine + 0.3237 L-lysinium(1+) + 0.1135 L-methionine + 0.0079397 magnesium + 0.0079397 Mn2+ + 0.0079397 Menaquinone 8 + 0.0079397 Nicotinamide adenine dinucleotide + 0.0079397 Nicotinamide adenine dinucleotide phosphate + 0.0085871 phosphatidylethanolamine (dioctadecanoyl, n-C18:0) + 0.0085871 Phosphatidylethanolamine (14-methyl-hexadecanoyl, anteiso-C17) + 0.0085871 Phosphatidylethanolamine (15-methyl-hexadecanoyl, iso-C17) + 0.0085871 Phosphatidylglycerol (dioctadecanoyl, n-C18:0) + 0.0085871 Phosphatidylglycerol (14-methyl-hexadecanoyl, anteiso-C17) + 0.0085871 Phosphatidylglycerol (15-methyl-hexadecanoyl, iso-C17) + 0.17619 L-phenylalanine + 0.0079397 Protoheme + 0.16103 L-proline + Protein biosynthesis + 0.0079397 Putrescine + 0.0079397 Pyridoxal 5-phosphate + 0.0079397 Ubiquinone-8 + 0.0079397 Riboflavin + RNA transcription + 0.21675 L-serine + 0.0079397 Siroheme + 0.0079397 sulfate + 0.0079397 Spermidine + 0.0018061 Stearoyllipoteichoic acid (n=24), linked, unsubstituted + 0.0018061 Stearoyllipoteichoic acid (n=24), linked, N-acetyl-D-glucosamine + 0.0018061 Stearoyllipoteichoic acid (n=24), linked, D-alanine substituted + 0.0018061 Stearoyllipoteichoic acid (n=24), linked, glucose substituted + 0.0018061 minor teichoic acid (acetylgalactosamine glucose phosphate, n=30) + 0.0079397 5,6,7,8-Tetrahydrofolate + 0.0079397 Thiamine diphosphate + 0.18684 L-threonine + 0.054496 L-tryptophan + 0.11104 L-tyrosine + 0.0018061 Undecaprenyl diphosphate + 0.028225 UTP + 0.30772 L-valine + 0.0079397 Zinc => 0.0072242 Peptidoglycan polymer (n-1 subunits) + 41.257 ADP + 0.0079397 apoprotein + Produced biomass + 0.0079397 Cobinamide + 0.0079397 5,6-Dimethylbenzimidazole + 45.354 Water + 41.2491 hydrogenphosphate + 0.1849 Diphosphate